# Metabolic pathways - Campylobacter devanensis (part 4 of 5)
KEGG pathway cdev01100
Organism: Campylobacter devanensis (Prokaryotes > Bacteria > Campylobacterota > Campylobacter)
The steps and any description are KEGG's general ones. This genome's genes are matched to them by orthology.

Further reactions
- Ubiquinone + NADH + H+ => Ubiquinol + NAD+. Ubiquinone + NADH + H+ + 4 H+ <=> Ubiquinol + NAD+ + 4 H+ (R11945, EC 7.1.1.2). Catalysed by NADH-quinone oxidoreductase subunit A: nuoA (CIGN_1465); NADH-quinone oxidoreductase subunit B: nuoB (CIGN_1464); NADH-quinone oxidoreductase subunit E: nuoE (CIGN_1462); NADH-quinone oxidoreductase subunit F: CIGN_1435, nuoF (CIGN_1461); NADH-quinone oxidoreductase subunit G: nuoG (CIGN_1460); NADH-quinone oxidoreductase subunit H: nuoH (CIGN_1459); NADH-quinone oxidoreductase subunit I: nuoI (CIGN_1458); NADH-quinone oxidoreductase subunit J: nuoJ (CIGN_1457); NADH-quinone oxidoreductase subunit K: nuoK (CIGN_1456); NADH-quinone oxidoreductase subunit L: nuoL (CIGN_1455); NADH-quinone oxidoreductase subunit M: nuoM (CIGN_1454); NADH-quinone oxidoreductase subunit N: nuoN (CIGN_1453).
- D-Ribose 5-phosphate <=> 5-Phospho-alpha-D-ribose 1-diphosphate. ATP + D-Ribose 5-phosphate <=> AMP + 5-Phospho-alpha-D-ribose 1-diphosphate (R01049, EC 2.7.6.1). Catalysed by ribose-phosphate pyrophosphokinase: prs (CIGN_1445).
- Malonyl-[acyl-carrier protein] + Hexadecanoyl-[acp] <=> 3-Oxostearoyl-[acp]. Hexadecanoyl-[acp] + Malonyl-[acyl-carrier protein] <=> 3-Oxostearoyl-[acp] + Acyl-carrier protein + CO2 (R07762, EC 2.3.1.179). Catalysed by 3-oxoacyl-[acyl-carrier-protein] synthase II: fabF.
- 3-Oxostearoyl-[acp] <=> (3R)-3-Hydroxyoctadecanoyl-[acyl-carrier protein]. 3-Oxostearoyl-[acp] + NADPH + H+ <=> (3R)-3-Hydroxyoctadecanoyl-[acyl-carrier protein] + NADP+ (R07763, EC 1.1.1.100). Catalysed by 3-oxoacyl-[acyl-carrier protein] reductase: fabG.
- (3R)-3-Hydroxyoctadecanoyl-[acyl-carrier protein] <=> (2E)-Octadecenoyl-[acp]. (3R)-3-Hydroxyoctadecanoyl-[acyl-carrier protein] <=> (2E)-Octadecenoyl-[acp] + H2O (R07764, EC 2.3.1.-, 4.2.1.-). Catalysed by 3-hydroxyacyl-[acyl-carrier-protein] dehydratase: fabZ.
- (2E)-Octadecenoyl-[acp] <=> Octadecanoyl-[acyl-carrier protein]. (2E)-Octadecenoyl-[acp] + NADH + H+ <=> Octadecanoyl-[acyl-carrier protein] + NAD+ (R07765, EC 1.3.1.9). Catalysed by enoyl-[acyl-carrier protein] reductase I: fabI.
- CoA <=> Acyl-carrier protein. CoA + Apo-[acyl-carrier protein] <=> Adenosine 3',5'-bisphosphate + Acyl-carrier protein (R01625, EC 2.7.8.7). Catalysed by holo-[acyl-carrier protein] synthase: acpS (CIGN_0835).
- Propanoyl-CoA <=> Propanoyl phosphate. Propanoyl-CoA + Orthophosphate <=> Propanoyl phosphate + CoA (R00921, EC 2.3.1.8). Catalysed by phosphate acetyltransferase: pta.
- Fumarate <=> L-Aspartate. L-Aspartate <=> Fumarate + Ammonia (R00490, EC 4.3.1.1). Catalysed by aspartate ammonia-lyase: aspA (CIGN_0048).
- L-Glutamate <=> L-Glutamine. L-Glutamine + H2O <=> L-Glutamate + Ammonia (R00256, EC 3.5.1.2, 6.3.5.5). Catalysed by carbamoyl-phosphate synthase large subunit: carB; carbamoyl-phosphate synthase small subunit: carA; phosphoribosylformylglycinamidine synthase subunit PurQ / glutaminase: purQ.
- L-Glutamate <=> D-Glutamate (R00260, EC 5.1.1.3). Catalysed by glutamate racemase: murI (CIGN_0382).
- (4R)-4-Hydroxy-2-oxoglutarate <=> L-erythro-4-Hydroxyglutamate. L-erythro-4-Hydroxyglutamate + 2-Oxoglutarate <=> (4R)-4-Hydroxy-2-oxoglutarate + L-Glutamate (R05052, EC 2.6.1.1). Catalysed by aspartate aminotransferase: aspB.
- (4R)-4-Hydroxy-2-oxoglutarate <=> L-erythro-4-Hydroxyglutamate. D-Aspartate + (4R)-4-Hydroxy-2-oxoglutarate <=> Oxaloacetate + L-erythro-4-Hydroxyglutamate (R05053, EC 2.6.1.21). Catalysed by D-alanine transaminase: CIGN_0500.
- Glyoxylate <=> Glycolate. Glycolate + Acceptor <=> Glyoxylate + Reduced acceptor (R00476, EC 1.1.99.14). Catalysed by glycolate dehydrogenase FAD-linked subunit: CIGN_0470; glycolate dehydrogenase iron-sulfur subunit: CIGN_0028.
- Ammonia <=> Hydroxylamine. Ammonia + NAD+ + H2O <=> Hydroxylamine + NADH + H+ (R00143, EC 1.7.99.1). Catalysed by hydroxylamine reductase: CIGN_1558.
- alpha-Aminopropiononitrile <=> Alanine. alpha-Aminopropiononitrile + 2 H2O <=> Alanine + Ammonia (R03542, EC 3.5.5.1). Catalysed by nitrilase: CIGN_1068.
- gamma-Amino-gamma-cyanobutanoate <=> Glutamate. gamma-Amino-gamma-cyanobutanoate + 2 H2O <=> Glutamate + Ammonia (R01887, EC 3.5.5.1). Catalysed by nitrilase: CIGN_1068.
- Pyruvate <=> (R)-Lactate. (R)-Lactate + Acceptor <=> Pyruvate + Reduced acceptor (R00297, EC 1.1.99.6). Catalysed by D-lactate dehydrogenase: CIGN_0019.
- L-Cysteate <=> 3-Sulfopyruvate. L-Cysteate + 2-Oxoglutarate <=> 3-Sulfopyruvate + L-Glutamate (R02433, EC 2.6.1.1). Catalysed by aspartate aminotransferase: aspB.
- Pyruvate <=> D-Alanine. D-Alanine + 2-Oxoglutarate <=> Pyruvate + D-Glutamate (R01148, EC 2.6.1.21). Catalysed by D-alanine transaminase: CIGN_0500.
- D-Alanine <=> D-Alanyl-D-alanine. ATP + 2 D-Alanine <=> ADP + Orthophosphate + D-Alanyl-D-alanine (R01150, EC 6.3.2.4). Catalysed by D-alanine-D-alanine ligase: ddlA (CIGN_0970).
- Pyruvate <=> D-Alanine. D-Amino acid + Pyruvate <=> 2-Oxo acid + D-Alanine (R01344, EC 2.6.1.21). Catalysed by D-alanine transaminase: CIGN_0500.
- 3-Sulfinylpyruvate <=> 3-Sulfino-L-alanine. 3-Sulfino-L-alanine + 2-Oxoglutarate <=> 3-Sulfinylpyruvate + L-Glutamate (R02619, EC 2.6.1.1). Catalysed by aspartate aminotransferase: aspB.
- L-Cysteine + [Enzyme]-cysteine <=> [Enzyme]-S-sulfanylcysteine. [Enzyme]-cysteine + L-Cysteine <=> [Enzyme]-S-sulfanylcysteine + L-Alanine (R07460, EC 2.8.1.7). Catalysed by cysteine desulfurase: iscS (CIGN_1494).
- Mercaptopyruvate <=> L-Cysteine. L-Cysteine + 2-Oxoglutarate <=> Mercaptopyruvate + Glutamate (R00896, EC 2.6.1.1). Catalysed by aspartate aminotransferase: aspB.
- Phosphoenolpyruvate <=> Pyruvate. Nucleoside triphosphate + Pyruvate <=> NDP + Phosphoenolpyruvate (R02320, EC 2.7.1.40). Catalysed by pyruvate kinase: pykF.
- D-Glutamate <=> D-Glutamine. D-Glutamine + H2O <=> D-Glutamate + Ammonia (R01579, EC 3.5.1.2). Catalysed by phosphoribosylformylglycinamidine synthase subunit PurQ / glutaminase: purQ.
- D-Phenylalanine <=> Phenylpyruvate. D-Phenylalanine + 2-Oxoglutarate <=> Phenylpyruvate + D-Glutamate (R01582, EC 2.6.1.21). Catalysed by D-alanine transaminase: CIGN_0500.
- GTP <=> Guanosine 3'-diphosphate 5'-triphosphate. ATP + GTP <=> AMP + Guanosine 3'-diphosphate 5'-triphosphate (R00429, EC 2.7.6.5). Catalysed by GTP diphosphokinase / guanosine-3',5'-bis(diphosphate) 3'-diphosphatase: spoT (CIGN_0600).
- Guanosine 3'-diphosphate 5'-triphosphate <=> Guanosine 3',5'-bis(diphosphate). Guanosine 3'-diphosphate 5'-triphosphate + H2O <=> Guanosine 3',5'-bis(diphosphate) + Orthophosphate (R03409, EC 3.6.1.11, 3.6.1.40). Catalysed by exopolyphosphatase / guanosine-5'-triphosphate,3'-diphosphate pyrophosphatase: CIGN_0243, gppA (CIGN_0318).
- Guanosine 3',5'-bis(diphosphate) <=> GDP. Guanosine 3',5'-bis(diphosphate) + H2O <=> GDP + Diphosphate (R00336, EC 3.1.7.2). Catalysed by GTP diphosphokinase / guanosine-3',5'-bis(diphosphate) 3'-diphosphatase: spoT.
- GDP <=> GTP. GTP + Pyruvate <=> GDP + Phosphoenolpyruvate (R00430, EC 2.7.1.40). Catalysed by pyruvate kinase: pykF.
- 3',5'-Cyclic GMP <=> GMP. 3',5'-Cyclic GMP + H2O <=> GMP (R01234, EC 3.1.4.17). Catalysed by 3',5'-cyclic-nucleotide phosphodiesterase: CIGN_0750.
- Guanine <=> GMP. GMP + Diphosphate <=> Guanine + 5-Phospho-alpha-D-ribose 1-diphosphate (R01229, EC 2.4.2.22). Catalysed by xanthine phosphoribosyltransferase: CIGN_0963.
- Xanthine <=> Xanthosine 5'-phosphate. Xanthosine 5'-phosphate + Diphosphate <=> Xanthine + 5-Phospho-alpha-D-ribose 1-diphosphate (R02142, EC 2.4.2.22). Catalysed by xanthine phosphoribosyltransferase: CIGN_0963.
- Xanthosine 5'-phosphate <=> Xanthosine. Xanthosine 5'-phosphate + H2O <=> Xanthosine + Orthophosphate (R02719, EC 3.1.3.5). Catalysed by 5'/3'-nucleotidase: surE.
- dGTP <=> dGMP. dGTP + H2O <=> dGMP + Diphosphate (R01855, EC 3.6.1.-). Catalysed by XTP/dITP diphosphohydrolase: CIGN_0354.
- Deoxyguanosine <=> dGMP. dGMP + H2O <=> Deoxyguanosine + Orthophosphate (R01968, EC 3.1.3.5). Catalysed by 5'/3'-nucleotidase: surE.
- Tetrahydrofolate <=> 10-Formyltetrahydrofolate. 10-Formyltetrahydrofolate + H2O <=> Formate + Tetrahydrofolate (R00944, EC 3.5.1.10). Catalysed by formyltetrahydrofolate deformylase: purU (CIGN_0905).
- Folinic acid <=> 5,10-Methenyltetrahydrofolate. ATP + Folinic acid + H+ <=> ADP + Orthophosphate + 5,10-Methenyltetrahydrofolate (R02301, EC 6.3.3.2). Catalysed by 5-formyltetrahydrofolate cyclo-ligase: CIGN_0674.
- Tetrahydrofolate <=> 10-Formyltetrahydrofolate. L-Methionyl-tRNA + 10-Formyltetrahydrofolate <=> Tetrahydrofolate + N-Formylmethionyl-tRNA (R03940, EC 2.1.2.9). Catalysed by methionyl-tRNA formyltransferase: fmt (CIGN_1352).
- Tetrahydrofolate <=> 5,10-Methenyltetrahydrofolate. 5'-Phosphoribosylglycinamide + 5,10-Methenyltetrahydrofolate + H2O <=> 5'-Phosphoribosyl-N-formylglycinamide + Tetrahydrofolate (R04326, EC 2.1.2.2). Catalysed by phosphoribosylglycinamide formyltransferase 1: purN.
- L-Methionine <=> Methanethiol. O-Acetyl-L-homoserine + Methanethiol <=> L-Methionine + Acetate (R00651, EC 2.5.1.49). Catalysed by O-acetylhomoserine (thiol)-lyase: metY (CIGN_0771).
- Adenylyl sulfate <=> P1,P4-Bis(5'-adenosyl)tetraphosphate. Adenylyl sulfate + ATP <=> Sulfate + P1,P4-Bis(5'-adenosyl)tetraphosphate (R01618, EC 2.7.7.53). Catalysed by ATP adenylyltransferase: CIGN_1014.
- Adenosine <=> Adenine. Adenosine + Orthophosphate <=> Adenine + alpha-D-Ribose 1-phosphate (R01561, EC 2.4.2.1). Catalysed by purine-nucleoside/S-methyl-5'-thioadenosine phosphorylase / adenosine deaminase: CIGN_1403.
- AMP <=> Adenine. AMP + Diphosphate <=> Adenine + 5-Phospho-alpha-D-ribose 1-diphosphate (R00190, EC 2.4.2.7). Catalysed by adenine phosphoribosyltransferase: apt (CIGN_0696).
- P1,P4-Bis(5'-adenosyl)tetraphosphate <=> ADP. ADP + ATP <=> Orthophosphate + P1,P4-Bis(5'-adenosyl)tetraphosphate (R00126, EC 2.7.7.53). Catalysed by ATP adenylyltransferase: CIGN_1014.
- 3',5'-Cyclic AMP <=> AMP. 3',5'-Cyclic AMP + H2O <=> AMP (R00191, EC 3.1.4.17). Catalysed by 3',5'-cyclic-nucleotide phosphodiesterase: CIGN_0750.
- dATP <=> dADP. dATP + Pyruvate <=> dADP + Phosphoenolpyruvate (R01138, EC 2.7.1.40). Catalysed by pyruvate kinase: pykF.
- dADP <=> dAMP. ATP + dAMP <=> ADP + dADP (R01547, EC 2.7.4.3). Catalysed by adenylate kinase: adk.
- dAMP <=> Deoxyadenosine. dAMP + H2O <=> Deoxyadenosine + Orthophosphate (R02088, EC 3.1.3.5). Catalysed by 5'/3'-nucleotidase: surE.
- 1-(5'-Phosphoribosyl)-5-amino-4-imidazolecarboxamide <=> 5-Amino-4-imidazolecarboxyamide. 1-(5'-Phosphoribosyl)-5-amino-4-imidazolecarboxamide + Diphosphate <=> 5-Amino-4-imidazolecarboxyamide + 5-Phospho-alpha-D-ribose 1-diphosphate (R04378, EC 2.4.2.7). Catalysed by adenine phosphoribosyltransferase: apt.
- Dimethylallyl diphosphate <=> tRNA containing 6-isopentenyladenosine. Dimethylallyl diphosphate + tRNA adenine <=> Diphosphate + tRNA containing 6-isopentenyladenosine (R01122, EC 2.5.1.75). Catalysed by tRNA dimethylallyltransferase: miaA (CIGN_0294).
- D-Fructose 1-phosphate <=> Glycerone phosphate. D-Fructose 1-phosphate <=> Glycerone phosphate + D-Glyceraldehyde (R02568, EC 4.1.2.13). Catalysed by fructose-bisphosphate aldolase, class II: fbaA.
- CTP <=> CMP. CTP + H2O <=> CMP + Diphosphate (R00515, EC 3.6.1.-). Catalysed by nucleoside triphosphate pyrophosphatase: maf (CIGN_1172).
- CMP <=> Cytidine. CMP + H2O <=> Cytidine + Orthophosphate (R00511, EC 3.1.3.5). Catalysed by 5'/3'-nucleotidase: surE.
- dCTP <=> dUTP. dCTP + H2O <=> dUTP + Ammonia (R02325, EC 3.5.4.13). Catalysed by dCTP deaminase: dcd1 (CIGN_1385), dcd2 (CIGN_1479).
- dUDP <=> dUMP. ATP + dUMP <=> ADP + dUDP (R02098, EC 2.7.4.9). Catalysed by dTMP kinase: tmk.
- D-Lysine <=> 6-Amino-2-oxohexanoate. D-Lysine + 2-Oxo acid <=> 6-Amino-2-oxohexanoate + D-Amino acid (R02851, EC 2.6.1.21). Catalysed by D-alanine transaminase: CIGN_0500.
- L-Serine <=> 5,10-Methylenetetrahydromethanopterin. L-Serine + 5,6,7,8-Tetrahydromethanopterin <=> 5,10-Methylenetetrahydromethanopterin + Glycine + H2O (R09099, EC 2.1.2.1). Catalysed by glycine hydroxymethyltransferase: glyA.
- Chitobiose <=> N-Acetyl-D-glucosamine. Chitobiose + H2O <=> 2 N-Acetyl-D-glucosamine (R00022, EC 3.2.1.52). Catalysed by beta-N-acetylhexosaminidase: CIGN_0731.
- Uroporphyrinogen I <=> Coproporphyrinogen I. Uroporphyrinogen I <=> Coproporphyrinogen I + 4 CO2 (R04972, EC 4.1.1.37). Catalysed by uroporphyrinogen decarboxylase: hemE.
- Hydroxyproline <=> L-1-Pyrroline-3-hydroxy-5-carboxylate. Hydroxyproline + NAD+ <=> L-1-Pyrroline-3-hydroxy-5-carboxylate + NADH + H+ (R03291, EC 1.5.1.2). Catalysed by pyrroline-5-carboxylate reductase: proC.
- Hydroxyproline <=> L-1-Pyrroline-3-hydroxy-5-carboxylate. Hydroxyproline + NADP+ <=> L-1-Pyrroline-3-hydroxy-5-carboxylate + NADPH + H+ (R03293, EC 1.5.1.2). Catalysed by pyrroline-5-carboxylate reductase: proC.
- alpha-D-Ribose 1-phosphate <=> D-Ribose 5-phosphate (R01057, EC 5.4.2.2). Catalysed by phosphomannomutase / phosphoglucomutase: CIGN_1026.
- UMP <=> UTP. UTP + H2O <=> UMP + Diphosphate (R00662, EC 3.6.1.-). Catalysed by nucleoside triphosphate pyrophosphatase: maf.
- UMP <=> Uridine. UMP + H2O <=> Uridine + Orthophosphate (R00963, EC 3.1.3.5). Catalysed by 5'/3'-nucleotidase: surE.
- Thiamin diphosphate <=> Thiamin triphosphate. Thiamin diphosphate + ADP <=> Thiamin triphosphate + AMP (R11319, EC 2.7.4.3). Catalysed by adenylate kinase: adk.
- 2-Polyprenyl-6-methoxy-1,4-benzoquinone <=> 2-Polyprenyl-3-methyl-6-methoxy-1,4-benzoquinone. 2-Polyprenyl-6-methoxy-1,4-benzoquinone + S-Adenosyl-L-methionine <=> 2-Polyprenyl-3-methyl-6-methoxy-1,4-benzoquinone + S-Adenosyl-L-homocysteine (R08774). Catalysed by demethylmenaquinone methyltransferase / 2-methoxy-6-polyprenyl-1,4-benzoquinol methylase: ubiE.
- meso-2,6-Diaminoheptanedioate <=> UDP-N-acetylmuramoyl-L-alanyl-gamma-D-glutamyl-meso-2,6-diaminopimelate. ATP + UDP-N-acetylmuramoyl-L-alanyl-D-glutamate + meso-2,6-Diaminoheptanedioate <=> ADP + Orthophosphate + UDP-N-acetylmuramoyl-L-alanyl-gamma-D-glutamyl-meso-2,6-diaminopimelate (R02788, EC 6.3.2.13). Catalysed by UDP-N-acetylmuramoyl-L-alanyl-D-glutamate--2,6-diaminopimelate ligase: murE (CIGN_1548).
- UDP-N-acetylmuramoyl-L-alanyl-gamma-D-glutamyl-meso-2,6-diaminopimelate <=> UDP-N-acetylmuramoyl-L-alanyl-D-glutamyl-6-carboxy-L-lysyl-D-alanyl-D-alanine. ATP + UDP-N-acetylmuramoyl-L-alanyl-gamma-D-glutamyl-meso-2,6-diaminopimelate + D-Alanyl-D-alanine <=> ADP + Orthophosphate + UDP-N-acetylmuramoyl-L-alanyl-D-glutamyl-6-carboxy-L-lysyl-D-alanyl-D-alanine (R04617, EC 6.3.2.10). Catalysed by UDP-N-acetylmuramoyl-tripeptide--D-alanyl-D-alanine ligase: murF (CIGN_0967).
- UDP-N-acetylmuramoyl-L-alanyl-D-glutamyl-6-carboxy-L-lysyl-D-alanyl-D-alanine <=> Undecaprenyl-diphospho-N-acetylmuramoyl-L-alanyl-D-glutamyl-meso-2,6-diaminopimeloyl-D-alanyl-D-alanine. UDP-N-acetylmuramoyl-L-alanyl-D-glutamyl-6-carboxy-L-lysyl-D-alanyl-D-alanine + di-trans,poly-cis-Undecaprenyl phosphate <=> UMP + Undecaprenyl-diphospho-N-acetylmuramoyl-L-alanyl-D-glutamyl-meso-2,6-diaminopimeloyl-D-alanyl-D-alanine (R05630, EC 2.7.8.13). Catalysed by phospho-N-acetylmuramoyl-pentapeptide-transferase: mraY (CIGN_1295).
- Undecaprenyl-diphospho-N-acetylmuramoyl-L-alanyl-D-glutamyl-meso-2,6-diaminopimeloyl-D-alanyl-D-alanine <=> Undecaprenyl-diphospho-N-acetylmuramoyl-(N-acetylglucosamine)-L-alanyl-D-glutamyl-meso-2,6-diaminopimeloyl-D-alanyl-D-alanine. Undecaprenyl-diphospho-N-acetylmuramoyl-L-alanyl-D-glutamyl-meso-2,6-diaminopimeloyl-D-alanyl-D-alanine + UDP-N-acetyl-alpha-D-glucosamine <=> Undecaprenyl-diphospho-N-acetylmuramoyl-(N-acetylglucosamine)-L-alanyl-D-glutamyl-meso-2,6-diaminopimeloyl-D-alanyl-D-alanine + UDP (R05032, EC 2.4.1.227). Catalysed by UDP-N-acetylglucosamine--N-acetylmuramyl-(pentapeptide) pyrophosphoryl-undecaprenol N-acetylglucosamine transferase: murG (CIGN_0777).
- 3-Indoleacetonitrile <=> Indole-3-acetate. 3-Indoleacetonitrile + 2 H2O <=> Indole-3-acetate + Ammonia (R03093, EC 3.5.5.1). Catalysed by nitrilase: CIGN_1068.
- 3-Hydroxyanthranilate <=> Cinnavalininate. 2 3-Hydroxyanthranilate + 4 Oxygen <=> Cinnavalininate + 2 Superoxide + 2 Hydrogen peroxide + 2 H+ (R02670, EC 1.11.1.6). Catalysed by catalase: katA (CIGN_0766).
- Nicotinate D-ribonucleotide <=> Nicotinate D-ribonucleoside. Nicotinate D-ribonucleotide + H2O <=> Nicotinate D-ribonucleoside + Orthophosphate (R03346, EC 3.1.3.5). Catalysed by 5'/3'-nucleotidase: surE.
- NAD+ <=> NADP+. ATP + NAD+ <=> ADP + NADP+ (R00104, EC 2.7.1.23). Catalysed by NAD+ kinase: ppnK (CIGN_1053).
- NAD+ <=> Nicotinamide. NAD+ + Histone N6-acetyl-L-lysine + H2O <=> Nicotinamide + Histone-L-lysine + O-Acetyl-ADP-ribose + H+ (R10633, EC 2.3.1.286). Catalysed by NAD-dependent protein deacetylase/lipoamidase: npdA (CIGN_1606).
- NAD+ <=> Nicotinamide. NAD+ + Protein N6-acetyl-L-lysine + H2O <=> Nicotinamide + Protein lysine + O-Acetyl-ADP-ribose + H+ (R10634, EC 2.3.1.286). Catalysed by NAD-dependent protein deacetylase/lipoamidase: npdA.
- dGDP <=> dGTP. dGTP + Pyruvate <=> dGDP + Phosphoenolpyruvate (R01858, EC 2.7.1.40). Catalysed by pyruvate kinase: pykF.
- dGDP <=> dGMP. ATP + dGMP <=> ADP + dGDP (R02090, EC 2.7.4.8). Catalysed by guanylate kinase: gmk.
- L-Alanine <=> D-Alanine (R00401, EC 5.1.1.1). Catalysed by alanine racemase: alr (CIGN_0274).
- D-Arginine <=> 5-Guanidino-2-oxopentanoate. D-Arginine + 2-Oxo acid <=> 5-Guanidino-2-oxopentanoate + D-Amino acid (R02924, EC 2.6.1.21). Catalysed by D-alanine transaminase: CIGN_0500.
- Indole <=> L-Tryptophan. L-Serine + Indole <=> L-Tryptophan + H2O (R00674, EC 4.2.1.20). Catalysed by tryptophan synthase alpha chain: trpA.
- O-Phospho-L-serine <=> L-Cysteine. O-Phospho-L-serine + Hydrogen sulfide <=> L-Cysteine + Orthophosphate (R07274, EC 2.5.1.47). Catalysed by cysteine synthase: cysK.
- dTTP <=> dTMP. dTTP + H2O <=> dTMP + Diphosphate (R11323, EC 3.6.1.-). Catalysed by nucleoside triphosphate pyrophosphatase: maf.
- Thymidine <=> dTMP. dTMP + H2O <=> Thymidine + Orthophosphate (R01569, EC 3.1.3.5). Catalysed by 5'/3'-nucleotidase: surE.
- 7,8-Diaminononanoate <=> 8-Amino-7-(carboxyamino)nonanoate. 7,8-Diaminononanoate + CO2 <=> 8-Amino-7-(carboxyamino)nonanoate (R12933, EC 6.3.3.3). Catalysed by dethiobiotin synthetase: bioD.
- Biotin <=> Biotinyl-5'-AMP. ATP + Biotin <=> Diphosphate + Biotinyl-5'-AMP (R01074, EC 6.3.4.15). Catalysed by BirA family transcriptional regulator, biotin operon repressor / biotin---[acetyl-CoA-carboxylase] ligase: birA (CIGN_1351).
- Biotinyl-5'-AMP <=> Holo-[carboxylase]. Biotinyl-5'-AMP + Apo-[carboxylase] <=> AMP + Holo-[carboxylase] (R05145, EC 6.3.4.15). Catalysed by BirA family transcriptional regulator, biotin operon repressor / biotin---[acetyl-CoA-carboxylase] ligase: birA.
- HCO3- <=> CO2. HCO3- + H+ <=> CO2 + H2O (R10092, EC 4.2.1.1). Catalysed by carbonic anhydrase: canB (CIGN_0264); carbonic anhydrase: cah (CIGN_0076).
- Reduced FMN <=> Prenylated FMNH2. Dimethylallyl phosphate + Reduced FMN <=> Prenylated FMNH2 + Orthophosphate (R11225, EC 2.5.1.129). Catalysed by flavin prenyltransferase: ubiX.
- Trimethylamine <=> Trimethylamine N-oxide. Trimethylamine + 2 Ferricytochrome c + H2O <=> Trimethylamine N-oxide + 2 Ferrocytochrome c + 2 H+ (R02560, EC 1.7.2.3). Catalysed by trimethylamine-N-oxide reductase (cytochrome c): CIGN_1585.
- Molybdoenzyme molybdenum cofactor <=> Guanylyl molybdenum cofactor. Molybdoenzyme molybdenum cofactor + GTP <=> Guanylyl molybdenum cofactor + Diphosphate (R11581, EC 2.7.7.77). Catalysed by molybdenum cofactor guanylyltransferase: mobA (CIGN_0054).
- Propanoate <=> Propanoyl-CoA. ATP + Propanoate + CoA <=> AMP + Diphosphate + Propanoyl-CoA (R00925, EC 6.2.1.17). Catalysed by propionyl-CoA synthetase: prpE (CIGN_1140).
- Propanoate <=> Propanoyl phosphate. ATP + Propanoate <=> ADP + Propanoyl phosphate (R01353, EC 2.7.2.1). Catalysed by acetate kinase: ackA.
- Agmatine <=> N-Carbamoylputrescine. Agmatine + H2O <=> N-Carbamoylputrescine + Ammonia (R01416, EC 3.5.3.12). Catalysed by agmatine deiminase: aguA (CIGN_0562).
- N-Carbamoylputrescine <=> Putrescine. N-Carbamoylputrescine + H2O <=> Putrescine + CO2 + Ammonia (R01152, EC 3.5.1.53). Catalysed by N-carbamoylputrescine amidase: aguB (CIGN_0563).
- Agmatine <=> N1-[(S)-3-amino-3-carboxypropyl]agmatine. N1-[(S)-3-amino-3-carboxypropyl]agmatine + NADP+ + H2O <=> Agmatine + L-Aspartate 4-semialdehyde + NADPH + H+ (R13291, EC 1.5.1.55). Catalysed by carboxyaminopropylagmatine dehydrogenase: CIGN_0357.
- N1-[(S)-3-amino-3-carboxypropyl]agmatine <=> N1-(3-Aminopropyl)agmatine. N1-[(S)-3-amino-3-carboxypropyl]agmatine <=> N1-(3-Aminopropyl)agmatine + CO2 (R13284, EC 4.1.1.127). Catalysed by carboxyaminopropylagmatine decarboxylase: nspC (CIGN_0413).
- 3'-Phosphoadenylyl sulfate <=> Adenylyl sulfate. 3'-Phosphoadenylyl sulfate + H2O <=> Adenylyl sulfate + Orthophosphate (R00508, EC 3.1.3.7). Catalysed by 3'(2'), 5'-bisphosphate nucleotidase: cysQ (CIGN_1448).
- sn-Glycerol 3-phosphate <=> Glycerone phosphate. sn-Glycerol 3-phosphate + NAD+ <=> Glycerone phosphate + NADH + H+ (R00842, EC 1.1.1.94). Catalysed by glycerol-3-phosphate dehydrogenase (NAD(P)+): gpsA (CIGN_0730).
- sn-Glycerol 3-phosphate <=> Glycerone phosphate. sn-Glycerol 3-phosphate + NADP+ <=> Glycerone phosphate + NADPH + H+ (R00844, EC 1.1.1.94). Catalysed by glycerol-3-phosphate dehydrogenase (NAD(P)+): gpsA.
- sn-Glycerol 3-phosphate <=> 1-Acyl-sn-glycerol 3-phosphate. Acyl phosphate + sn-Glycerol 3-phosphate <=> 1-Acyl-sn-glycerol 3-phosphate + Orthophosphate (R12241, EC 2.3.1.275). Catalysed by acyl phosphate:glycerol-3-phosphate acyltransferase: plsY (CIGN_0314).
- 1,2-Diacyl-sn-glycerol <=> Phosphatidate. ATP + 1,2-Diacyl-sn-glycerol <=> ADP + Phosphatidate (R02240, EC 2.7.1.107). Catalysed by diacylglycerol kinase (ATP): dgkA (CIGN_0178).
- CDP-diacylglycerol <=> Phosphatidylglycerophosphate. CDP-diacylglycerol + sn-Glycerol 3-phosphate <=> CMP + Phosphatidylglycerophosphate (R01801, EC 2.7.8.5). Catalysed by CDP-diacylglycerol---glycerol-3-phosphate 3-phosphatidyltransferase: pgsA (CIGN_0737).
- Phosphatidylglycerophosphate <=> Phosphatidylglycerol. Phosphatidylglycerophosphate + H2O <=> Phosphatidylglycerol + Orthophosphate (R02029, EC 3.1.3.27). Catalysed by phosphatidylglycerophosphatase A: pgpA (CIGN_1588).
- D-Glucose 6-phosphate <=> D-Fructose 6-phosphate (R00771, EC 5.3.1.9). Catalysed by glucose-6-phosphate isomerase: pgi.
- D-Ornithine <=> 5-Amino-2-oxopentanoic acid. D-Ornithine + 2-Oxo acid <=> 5-Amino-2-oxopentanoic acid + D-Amino acid (R02459, EC 2.6.1.21). Catalysed by D-alanine transaminase: CIGN_0500.
- Cys-Gly <=> Glycine + L-Cysteine. Cys-Gly + H2O <=> L-Cysteine + Glycine (R00899, EC 3.4.11.1, 3.4.13.-). Catalysed by leucyl aminopeptidase: CIGN_0698; dipeptidase D: CIGN_0873.
- R-S-Cysteinylglycine <=> S-Substituted L-cysteine. R-S-Cysteinylglycine + H2O <=> S-Substituted L-cysteine + Glycine (R04951, EC 3.4.11.1, 3.4.13.-). Catalysed by leucyl aminopeptidase: CIGN_0698; dipeptidase D: CIGN_0873.
- L-Fuculose 1-phosphate <=> Glycerone phosphate. L-Fuculose 1-phosphate <=> Glycerone phosphate + (S)-Lactaldehyde (R02262, EC 4.1.2.17). Catalysed by L-fuculose-phosphate aldolase: CIGN_0512.
- Nitroalkane <=> Nitrite. Ethylnitronate + Oxygen + Reduced FMN <=> Acetaldehyde + Nitrite + FMN + H2O (R00025, EC 1.13.12.16). Catalysed by nitronate monooxygenase: npd (CIGN_0602).
- L-Asparagine <=> L-Aspartate. L-Asparagine + H2O <=> L-Aspartate + Ammonia (R00485, EC 3.5.1.1). Catalysed by L-asparaginase: ansB (CIGN_1167).
- Nitrile <=> Ammonia. Nitrile + 2 H2O <=> Carboxylate + Ammonia (R00540, EC 3.5.5.1). Catalysed by nitrilase: CIGN_1068.
- ITP <=> IMP. ITP + H2O <=> IMP + Diphosphate (R00720, EC 3.6.1.66). Catalysed by XTP/dITP diphosphohydrolase: CIGN_0354.
- ITP <=> IDP. ATP + IDP <=> ADP + ITP (R00722, EC 2.7.4.6). Catalysed by nucleoside-diphosphate kinase: ndk.
- O-Acetyl-L-homoserine <=> L-Homocysteine. O-Acetyl-L-homoserine + Hydrogen sulfide <=> L-Homocysteine + Acetate (R01287, EC 2.5.1.49). Catalysed by O-acetylhomoserine (thiol)-lyase: metY.
- Acyl-[acyl-carrier protein] <=> trans-2,3-Dehydroacyl-[acyl-carrier protein]. Acyl-[acyl-carrier protein] + NADP+ <=> trans-2,3-Dehydroacyl-[acyl-carrier protein] + NADPH + H+ (R01404, EC 1.3.1.10). Catalysed by enoyl-[acyl-carrier protein] reductase I: fabI.
- Deoxycytidine <=> dCMP. dCMP + H2O <=> Deoxycytidine + Orthophosphate (R01664, EC 3.1.3.5). Catalysed by 5'/3'-nucleotidase: surE.
- (R)-S-Lactoylglutathione <=> (R)-Lactate. (R)-S-Lactoylglutathione + H2O <=> Glutathione + (R)-Lactate (R01736, EC 3.1.2.6). Catalysed by hydroxyacylglutathione hydrolase: CIGN_0877.
- O-Acetyl-L-homoserine <=> L-Homoserine. Acetyl-CoA + L-Homoserine <=> CoA + O-Acetyl-L-homoserine (R01776, EC 2.3.1.31). Catalysed by homoserine O-acetyltransferase/O-succinyltransferase: metX.
- O-Acetyl-L-homoserine <=> L-Homocysteine. O-Acetyl-L-homoserine + Thiosulfate + Thioredoxin + H+ <=> L-Homocysteine + Sulfite + Thioredoxin disulfide + Acetate (R02026). Catalysed by O-acetylhomoserine (thiol)-lyase: metY.
- Nicotinamide-beta-riboside <=> Nicotinamide D-ribonucleotide. Nicotinamide D-ribonucleotide + H2O <=> Nicotinamide-beta-riboside + Orthophosphate (R02323, EC 3.1.3.5). Catalysed by 5'/3'-nucleotidase: surE.
- Nicotinamide D-ribonucleotide <=> NAD+. ATP + Nicotinamide D-ribonucleotide <=> Diphosphate + NAD+ (R00137, EC 2.7.7.18). Catalysed by nicotinate-nucleotide adenylyltransferase: nadD.
- Nicotinamide D-ribonucleotide <=> Nicotinamide. Nicotinamide D-ribonucleotide + Diphosphate <=> Nicotinamide + 5-Phospho-alpha-D-ribose 1-diphosphate (R01271, EC 2.4.2.12). Catalysed by nicotinamide phosphoribosyltransferase: nadV (CIGN_1532).
- Nicotinamide D-ribonucleotide <=> Nicotinate D-ribonucleotide. Nicotinamide D-ribonucleotide + H2O <=> Nicotinate D-ribonucleotide + Ammonia (R02322, EC 3.5.1.42). Catalysed by nicotinamide-nucleotide amidase: cinA (CIGN_1104).
- Deoxyuridine <=> dUMP. dUMP + H2O <=> Deoxyuridine + Orthophosphate (R02102, EC 3.1.3.5). Catalysed by 5'/3'-nucleotidase: surE.
- beta-D-Fructose 6-phosphate <=> alpha-D-Glucose 6-phosphate. alpha-D-Glucose 6-phosphate <=> beta-D-Fructose 6-phosphate (R02740, EC 5.3.1.9). Catalysed by glucose-6-phosphate isomerase: pgi.
- 3-Oxoacyl-[acyl-carrier protein] <=> (3R)-3-Hydroxyacyl-[acyl-carrier protein]. (3R)-3-Hydroxyacyl-[acyl-carrier protein] + NADP+ <=> 3-Oxoacyl-[acyl-carrier protein] + NADPH + H+ (R02767, EC 1.1.1.100). Catalysed by 3-oxoacyl-[acyl-carrier protein] reductase: fabG.
- (3R)-3-Hydroxyacyl-[acyl-carrier protein] <=> trans-2,3-Dehydroacyl-[acyl-carrier protein]. (3R)-3-Hydroxyacyl-[acyl-carrier protein] <=> trans-2,3-Dehydroacyl-[acyl-carrier protein] + H2O (R10208, EC 4.2.1.59). Catalysed by 3-hydroxyacyl-[acyl-carrier-protein] dehydratase: fabZ.
- UDP-N-acetylmuramoyl-L-alanine <=> UDP-N-acetylmuramoyl-L-alanyl-D-glutamate. ATP + UDP-N-acetylmuramoyl-L-alanine + D-Glutamate <=> ADP + Orthophosphate + UDP-N-acetylmuramoyl-L-alanyl-D-glutamate (R02783, EC 6.3.2.9). Catalysed by UDP-N-acetylmuramoylalanine--D-glutamate ligase: murD (CIGN_1294).
- UDP-N-acetylmuramoyl-L-alanyl-gamma-D-glutamyl-L-lysine <=> UDPMurNAc(oyl-L-Ala-D-gamma-Glu-L-Lys-D-Ala-D-Ala). ATP + UDP-N-acetylmuramoyl-L-alanyl-gamma-D-glutamyl-L-lysine + D-Alanyl-D-alanine <=> ADP + Orthophosphate + UDPMurNAc(oyl-L-Ala-D-gamma-Glu-L-Lys-D-Ala-D-Ala) (R04573, EC 6.3.2.10). Catalysed by UDP-N-acetylmuramoyl-tripeptide--D-alanyl-D-alanine ligase: murF.
- UDPMurNAc(oyl-L-Ala-D-gamma-Glu-L-Lys-D-Ala-D-Ala) <=> MurAc(oyl-L-Ala-D-gamma-Glu-L-Lys-D-Ala-D-Ala)-diphospho-undecaprenol. UDPMurNAc(oyl-L-Ala-D-gamma-Glu-L-Lys-D-Ala-D-Ala) + di-trans,poly-cis-Undecaprenyl phosphate <=> UMP + MurAc(oyl-L-Ala-D-gamma-Glu-L-Lys-D-Ala-D-Ala)-diphospho-undecaprenol (R05629, EC 2.7.8.13). Catalysed by phospho-N-acetylmuramoyl-pentapeptide-transferase: mraY.
- MurAc(oyl-L-Ala-D-gamma-Glu-L-Lys-D-Ala-D-Ala)-diphospho-undecaprenol <=> Undecaprenyl-diphospho-N-acetylmuramoyl-(N-acetylglucosamine)-L-alanyl-gamma-D-glutamyl-L-lysyl-D-alanyl-D-alanine. MurAc(oyl-L-Ala-D-gamma-Glu-L-Lys-D-Ala-D-Ala)-diphospho-undecaprenol + UDP-N-acetyl-alpha-D-glucosamine <=> Undecaprenyl-diphospho-N-acetylmuramoyl-(N-acetylglucosamine)-L-alanyl-gamma-D-glutamyl-L-lysyl-D-alanyl-D-alanine + UDP (R05662, EC 2.4.1.227). Catalysed by UDP-N-acetylglucosamine--N-acetylmuramyl-(pentapeptide) pyrophosphoryl-undecaprenol N-acetylglucosamine transferase: murG.
- XTP <=> Xanthosine 5'-phosphate. XTP + H2O <=> Xanthosine 5'-phosphate + Diphosphate (R02720, EC 3.6.1.66). Catalysed by XTP/dITP diphosphohydrolase: CIGN_0354.
- Pantetheine <=> Pantetheine 4'-phosphate. ATP + Pantetheine <=> ADP + Pantetheine 4'-phosphate (R02971, EC 2.7.1.33). Catalysed by type III pantothenate kinase: coaX.
- UDP-N-acetylmuramoyl-L-alanine <=> UDP-N-acetylmuramate. ATP + UDP-N-acetylmuramate + L-Alanine <=> ADP + Orthophosphate + UDP-N-acetylmuramoyl-L-alanine (R03193, EC 6.3.2.8). Catalysed by UDP-N-acetylmuramate--alanine ligase: murC (CIGN_1067).
- 2-Carboxy-2,5-dihydro-5-oxofuran-2-acetate <=> 2-Oxo-2,3-dihydrofuran-5-acetate. 2-Carboxy-2,5-dihydro-5-oxofuran-2-acetate <=> 2-Oxo-2,3-dihydrofuran-5-acetate + CO2 (R03470, EC 4.1.1.44). Catalysed by 4-carboxymuconolactone decarboxylase: CIGN_0174.
- 3'-AMP <=> Adenosine. 3'-AMP + H2O <=> Adenosine + Orthophosphate (R01562, EC 3.1.3.6). Catalysed by 5'/3'-nucleotidase: surE.
- 3'-UMP <=> Uridine. 3'-UMP + H2O <=> Uridine + Orthophosphate (R01877, EC 3.1.3.6). Catalysed by 5'/3'-nucleotidase: surE.
- Carbamate <=> Carbamoyl phosphate. ATP + Carbamate <=> ADP + Carbamoyl phosphate (R01395, EC 6.3.5.5). Catalysed by carbamoyl-phosphate synthase large subunit: carB; carbamoyl-phosphate synthase small subunit: carA.
- D-Allose 6-phosphate <=> D-Allulose 6-phosphate (R09030, EC 5.3.1.6). Catalysed by ribose 5-phosphate isomerase B: rpiB.
- Glutaminyl-tRNA <=> L-Glutamyl-tRNA(Gln). Glutaminyl-tRNA + L-Glutamate + Orthophosphate + ADP <=> L-Glutamyl-tRNA(Gln) + L-Glutamine + ATP + H2O (R03905, EC 6.3.5.7). Catalysed by aspartyl-tRNA(Asn)/glutamyl-tRNA(Gln) amidotransferase subunit A: gatA (CIGN_1072); aspartyl-tRNA(Asn)/glutamyl-tRNA(Gln) amidotransferase subunit B: gatB (CIGN_0729); aspartyl-tRNA(Asn)/glutamyl-tRNA(Gln) amidotransferase subunit C: gatC (CIGN_0932).
- L-Glutamyl-tRNA(Gln) <=> L-Glutamate. ATP + L-Glutamate + tRNA(Gln) <=> AMP + Diphosphate + L-Glutamyl-tRNA(Gln) (R03651, EC 6.1.1.24). Catalysed by nondiscriminating glutamyl-tRNA synthetase: gltX1.
- 3'-CMP <=> Cytidine. 3'-CMP + H2O <=> Cytidine + Orthophosphate (R02370, EC 3.1.3.6). Catalysed by 5'/3'-nucleotidase: surE.
- Selenohomocysteine <=> L-Selenomethionine. Selenohomocysteine + 5-Methyltetrahydropteroyltri-L-glutamate <=> L-Selenomethionine + Tetrahydropteroyltri-L-glutamate (R09365, EC 2.1.1.14). Catalysed by 5-methyltetrahydropteroyltriglutamate--homocysteine methyltransferase: metE.
- L-Selenomethionine <=> Selenomethionyl-tRNA(Met). ATP + L-Selenomethionine + tRNA(Met) <=> AMP + Diphosphate + Selenomethionyl-tRNA(Met) (R04773, EC 6.1.1.10). Catalysed by methionyl-tRNA synthetase: metS (CIGN_0996).
- Guanosine 3'-phosphate <=> Guanosine. Guanosine 3'-phosphate + H2O <=> Guanosine + Orthophosphate (R02148, EC 3.1.3.6). Catalysed by 5'/3'-nucleotidase: surE.
- L-Allothreonine <=> L-2-Amino-3-oxobutanoic acid. L-Allothreonine + NADP+ <=> L-2-Amino-3-oxobutanoic acid + NADPH + H+ (R10851, EC 1.1.1.381). Catalysed by 3-hydroxy acid dehydrogenase / malonic semialdehyde reductase: CIGN_0832.
- (S)-2-Aminobutanoate <=> 2-Oxobutanoate. (S)-2-Aminobutanoate + 2-Oxoglutarate <=> 2-Oxobutanoate + L-Glutamate (R10991, EC 2.6.1.42). Catalysed by branched-chain amino acid aminotransferase: ilvE.
- H. pylori KDO2-lipid IVA <=> Stearoyl-KDO2-lipid IVA. Octadecanoyl-[acyl-carrier protein] + H. pylori KDO2-lipid IVA <=> Stearoyl-KDO2-lipid IVA + Acyl-carrier protein (R12193, EC 2.3.1.-). Catalysed by Kdo2-lipid IVA lauroyltransferase/acyltransferase: waaM.
- Acyl-[acyl-carrier protein] <=> Acyl phosphate. Acyl-[acyl-carrier protein] + Orthophosphate <=> Acyl phosphate + Acyl-carrier protein (R12240, EC 2.3.1.274). Catalysed by phosphate acyltransferase: plsX (CIGN_0312).
- Acyl-[acyl-carrier protein] + Malonyl-[acyl-carrier protein] <=> 3-Oxoacyl-[acyl-carrier protein] + CO2 + Acyl-carrier protein (R02768, EC 2.3.1.179). Catalysed by 3-oxoacyl-[acyl-carrier-protein] synthase II: fabF.

Other genes on the map
- ccoN (CIGN_0449): cytochrome c oxidase cbb3-type subunit I [K00404; EC 7.1.1.9]
- ccoO (CIGN_0450): cytochrome c oxidase cbb3-type subunit II [K00405]
- ccoP (CIGN_0452): cytochrome c oxidase cbb3-type subunit III [K00406]
- ccoQ (CIGN_0451): cytochrome c oxidase cbb3-type subunit IV [K00407]
- petA (CIGN_1406): ubiquinol-cytochrome c reductase iron-sulfur subunit [K00411; EC 7.1.1.8]
- petB (CIGN_1407): ubiquinol-cytochrome c reductase cytochrome b subunit [K00412]
- petC (CIGN_1408): ubiquinol-cytochrome c reductase cytochrome c1 subunit [K00413]
- atpB (CIGN_0727): F-type H+-transporting ATPase subunit a [K02108]
- atpF (CIGN_1347): F-type H+-transporting ATPase subunit b [K02109]
- atpF' (CIGN_1348): F-type H+-transporting ATPase subunit b [K02109]
- atpE (CIGN_1108): F-type H+-transporting ATPase subunit c [K02110]
- atpA (CIGN_1345): F-type H+/Na+-transporting ATPase subunit alpha [K02111; EC 7.1.2.2, 7.2.2.1]
